Glycolysis/gluconeogenesis in an organism or community that the file does not name
Subsystem of Pseudomonas_A_stutzeri_MAG_01_testmultiplegenomes (TheMEMOLab/SalmonMicrobialGenomeAtlas_SMGA), a genome-scale metabolic model of an organism or community that the file does not name. It holds 26 reactions and 38 genes.

1. alcohol dehydrogenase (ethanol), EC 1.1.1.1, 1.1.1.71
   Ethanol + Nicotinamide adenine dinucleotide <-> Acetaldehyde + proton + Nicotinamide adenine dinucleotide - reduced  (cytosol)
   Genes: Pseudomonas_A_stutzeri_MAG_01__testmultiplegenomes.RAST.CDS.2357 or Pseudomonas_A_stutzeri_MAG_01__testmultiplegenomes.RAST.CDS.4063 or Pseudomonas_A_stutzeri_MAG_01__testmultiplegenomes.RAST.CDS.2930 or Pseudomonas_A_stutzeri_MAG_01__testmultiplegenomes.RAST.CDS.3874 or Pseudomonas_A_stutzeri_MAG_01__testmultiplegenomes.RAST.CDS.2840 or Pseudomonas_A_stutzeri_MAG_01__testmultiplegenomes.RAST.CDS.1337 or Pseudomonas_A_stutzeri_MAG_01__testmultiplegenomes.RAST.CDS.418

2. Aldehyde Dehydrogenase (Acetaldehyde, NAD), EC 1.2.1.3, 1.2.1.5
   Acetaldehyde + Water + Nicotinamide adenine dinucleotide -> Acetate + 2 proton + Nicotinamide adenine dinucleotide - reduced  (cytosol)
   Genes: Pseudomonas_A_stutzeri_MAG_01__testmultiplegenomes.RAST.CDS.1568 or Pseudomonas_A_stutzeri_MAG_01__testmultiplegenomes.RAST.CDS.1800 or Pseudomonas_A_stutzeri_MAG_01__testmultiplegenomes.RAST.CDS.1799 or Pseudomonas_A_stutzeri_MAG_01__testmultiplegenomes.RAST.CDS.1164 or Pseudomonas_A_stutzeri_MAG_01__testmultiplegenomes.RAST.CDS.411 or Pseudomonas_A_stutzeri_MAG_01__testmultiplegenomes.RAST.CDS.3381

3. Acetyl Coenzyme A Synthetase, EC 6.2.1.1
   Acetate + ATP + Coenzyme A -> Acetyl-CoA + AMP + Diphosphate  (cytosol)
   Genes: Pseudomonas_A_stutzeri_MAG_01__testmultiplegenomes.RAST.CDS.2974

4. pyruvate dehydrogenase (dihydrolipoamide) reversible, EC 2.3.1.12, 2.3.1.168
   S-Acetyldihydrolipoamide + Coenzyme A <-> Acetyl-CoA + dihydrolipoamide  (cytosol)
   Genes: Pseudomonas_A_stutzeri_MAG_01__testmultiplegenomes.RAST.CDS.2869

5. pyruvate dehydrogenase (dihydrolipoamide dehydrogenase)
   dihydrolipoamide + Nicotinamide adenine dinucleotide -> proton + lipoamide + Nicotinamide adenine dinucleotide - reduced  (cytosol)
   Genes: (Pseudomonas_A_stutzeri_MAG_01__testmultiplegenomes.RAST.CDS.2219 or Pseudomonas_A_stutzeri_MAG_01__testmultiplegenomes.RAST.CDS.1) or (Pseudomonas_A_stutzeri_MAG_01__testmultiplegenomes.RAST.CDS.375 or Pseudomonas_A_stutzeri_MAG_01__testmultiplegenomes.RAST.CDS.793)

6. aldehyde dehydrogenase D glyceraldehyde NAD
   D-Glyceraldehyde + Water + Nicotinamide adenine dinucleotide -> D-glycerate + 2 proton + Nicotinamide adenine dinucleotide - reduced  (cytosol)
   Genes: Pseudomonas_A_stutzeri_MAG_01__testmultiplegenomes.RAST.CDS.411 or Pseudomonas_A_stutzeri_MAG_01__testmultiplegenomes.RAST.CDS.1164 or Pseudomonas_A_stutzeri_MAG_01__testmultiplegenomes.RAST.CDS.3381 or Pseudomonas_A_stutzeri_MAG_01__testmultiplegenomes.RAST.CDS.1568 or Pseudomonas_A_stutzeri_MAG_01__testmultiplegenomes.RAST.CDS.1800 or Pseudomonas_A_stutzeri_MAG_01__testmultiplegenomes.RAST.CDS.1799

7. Enolase, EC 4.2.1.11
   D-Glycerate 2-phosphate <-> Water + Phosphoenolpyruvate  (cytosol)
   Genes: Pseudomonas_A_stutzeri_MAG_01__testmultiplegenomes.RAST.CDS.2663

8. Pyruvate Kinase, EC 2.7.1.40
   ADP + proton + Phosphoenolpyruvate -> ATP + Pyruvate  (cytosol)
   Genes: Pseudomonas_A_stutzeri_MAG_01__testmultiplegenomes.RAST.CDS.953 or Pseudomonas_A_stutzeri_MAG_01__testmultiplegenomes.RAST.CDS.1048

9. phosphoenolpyruvate synthase, EC 2.7.9.2
   ATP + Water + Pyruvate -> AMP + 2 proton + Phosphoenolpyruvate + hydrogenphosphate  (cytosol)
   Genes: Pseudomonas_A_stutzeri_MAG_01__testmultiplegenomes.RAST.CDS.3332

10. GTP:Pyruvate O2-Phosphotransferase
   GDP + proton + Phosphoenolpyruvate -> GTP + Pyruvate  (cytosol)
   Genes: Pseudomonas_A_stutzeri_MAG_01__testmultiplegenomes.RAST.CDS.953 or Pseudomonas_A_stutzeri_MAG_01__testmultiplegenomes.RAST.CDS.1048

11. CTP:Pyruvate O2-Phosphotransferase
   CDP + proton + Phosphoenolpyruvate -> CTP + Pyruvate  (cytosol)
   Genes: Pseudomonas_A_stutzeri_MAG_01__testmultiplegenomes.RAST.CDS.1048 or Pseudomonas_A_stutzeri_MAG_01__testmultiplegenomes.RAST.CDS.953

12. UTP:Pyruvate O2-Phosphotransferase
   proton + Phosphoenolpyruvate + UDP -> Pyruvate + UTP  (cytosol)
   Genes: Pseudomonas_A_stutzeri_MAG_01__testmultiplegenomes.RAST.CDS.953 or Pseudomonas_A_stutzeri_MAG_01__testmultiplegenomes.RAST.CDS.1048

13. DATP:Pyruvate O2-Phosphotransferase, EC 2.7.1.40
   dADP + proton + Phosphoenolpyruvate -> dATP + Pyruvate  (cytosol)
   Genes: Pseudomonas_A_stutzeri_MAG_01__testmultiplegenomes.RAST.CDS.1048 or Pseudomonas_A_stutzeri_MAG_01__testmultiplegenomes.RAST.CDS.953

14. DATP:Pyruvate O2-Phosphotransferase
   dGDP + proton + Phosphoenolpyruvate -> dGTP + Pyruvate  (cytosol)
   Genes: Pseudomonas_A_stutzeri_MAG_01__testmultiplegenomes.RAST.CDS.953 or Pseudomonas_A_stutzeri_MAG_01__testmultiplegenomes.RAST.CDS.1048

15. fructose-1-phosphate kinase, EC 2.7.1.56
   ATP + D-Fructose 1-phosphate -> ADP + D-Fructose 1,6-bisphosphate + proton  (cytosol)
   Genes: Pseudomonas_A_stutzeri_MAG_01__testmultiplegenomes.RAST.CDS.63 or Pseudomonas_A_stutzeri_MAG_01__testmultiplegenomes.RAST.CDS.3568

16. Fructose-Bisphosphate Aldolase, EC 4.1.2.13
   D-Fructose 1,6-bisphosphate <-> Dihydroxyacetone phosphate + Glyceraldehyde 3-phosphate  (cytosol)
   Genes: Pseudomonas_A_stutzeri_MAG_01__testmultiplegenomes.RAST.CDS.553

17. Triose-Phosphate Isomerase, EC 5.3.1.1
   Dihydroxyacetone phosphate <-> Glyceraldehyde 3-phosphate  (cytosol)
   Genes: Pseudomonas_A_stutzeri_MAG_01__testmultiplegenomes.RAST.CDS.835

18. Glyceraldehyde-3-Phosphate Dehydrogenase, EC 1.2.1.12, 1.2.1.59
   Glyceraldehyde 3-phosphate + Nicotinamide adenine dinucleotide + hydrogenphosphate <-> 3-Phospho-D-glyceroyl phosphate + proton + Nicotinamide adenine dinucleotide - reduced  (cytosol)
   Genes: Pseudomonas_A_stutzeri_MAG_01__testmultiplegenomes.RAST.CDS.2838 or Pseudomonas_A_stutzeri_MAG_01__testmultiplegenomes.RAST.CDS.663

19. D-Glyceraldehyde-3-phosphate:NADP+ oxidoreductase(phosphorylating)
   Glyceraldehyde 3-phosphate + Nicotinamide adenine dinucleotide phosphate + hydrogenphosphate <-> 3-Phospho-D-glyceroyl phosphate + proton + Nicotinamide adenine dinucleotide phosphate - reduced  (cytosol)
   Genes: Pseudomonas_A_stutzeri_MAG_01__testmultiplegenomes.RAST.CDS.1971

20. Phosphoglycerate Kinase, EC 2.7.2.3
   3-Phospho-D-glycerate + ATP <-> 3-Phospho-D-glyceroyl phosphate + ADP  (cytosol)
   Genes: Pseudomonas_A_stutzeri_MAG_01__testmultiplegenomes.RAST.CDS.556

21. Fructose-Bisphosphatase, EC 3.1.3.11
   D-Fructose 1,6-bisphosphate + Water -> D-Fructose 6-phosphate + hydrogenphosphate  (cytosol)
   Genes: Pseudomonas_A_stutzeri_MAG_01__testmultiplegenomes.RAST.CDS.2941

22. beta-D-Glucose 6-phosphate ketol-isomerase, EC 5.3.1.9
   beta-D-glucose 6-phosphate <-> D-Fructose 6-phosphate  (cytosol)
   Genes: Pseudomonas_A_stutzeri_MAG_01__testmultiplegenomes.RAST.CDS.851

23. Glucose-6-Phosphate Isomerase, EC 5.3.1.9
   D-Glucose 6-phosphate <-> D-Fructose 6-phosphate  (cytosol)
   Genes: Pseudomonas_A_stutzeri_MAG_01__testmultiplegenomes.RAST.CDS.851

24. Hexokinase (D-Glucose:ATP), EC 2.7.1.1, 2.7.1.2
   ATP + D-glucose -> ADP + D-Glucose 6-phosphate + proton  (cytosol)
   Genes: Pseudomonas_A_stutzeri_MAG_01__testmultiplegenomes.RAST.CDS.407 or Pseudomonas_A_stutzeri_MAG_01__testmultiplegenomes.RAST.CDS.3955

25. Phosphoglucomutase, EC 5.4.2.2, 5.4.2.5, 5.4.2.8
   D-Glucose 1-phosphate <-> D-Glucose 6-phosphate  (cytosol)
   Genes: Pseudomonas_A_stutzeri_MAG_01__testmultiplegenomes.RAST.CDS.2816 or Pseudomonas_A_stutzeri_MAG_01__testmultiplegenomes.RAST.CDS.3876

26. Phosphoglycerate Mutase, EC 5.4.2.1, 5.4.2.11, 5.4.2.12
   D-Glycerate 2-phosphate <-> 3-Phospho-D-glycerate  (cytosol)
   Genes: Pseudomonas_A_stutzeri_MAG_01__testmultiplegenomes.RAST.CDS.1483

Genes: Pseudomonas_A_stutzeri_MAG_01__testmultiplegenomes.RAST.CDS.2974, Pseudomonas_A_stutzeri_MAG_01__testmultiplegenomes.RAST.CDS.2357, Pseudomonas_A_stutzeri_MAG_01__testmultiplegenomes.RAST.CDS.4063, Pseudomonas_A_stutzeri_MAG_01__testmultiplegenomes.RAST.CDS.2930, Pseudomonas_A_stutzeri_MAG_01__testmultiplegenomes.RAST.CDS.3874, Pseudomonas_A_stutzeri_MAG_01__testmultiplegenomes.RAST.CDS.2840, Pseudomonas_A_stutzeri_MAG_01__testmultiplegenomes.RAST.CDS.1337, Pseudomonas_A_stutzeri_MAG_01__testmultiplegenomes.RAST.CDS.418, Pseudomonas_A_stutzeri_MAG_01__testmultiplegenomes.RAST.CDS.1568, Pseudomonas_A_stutzeri_MAG_01__testmultiplegenomes.RAST.CDS.1800, Pseudomonas_A_stutzeri_MAG_01__testmultiplegenomes.RAST.CDS.1799, Pseudomonas_A_stutzeri_MAG_01__testmultiplegenomes.RAST.CDS.1164, Pseudomonas_A_stutzeri_MAG_01__testmultiplegenomes.RAST.CDS.411, Pseudomonas_A_stutzeri_MAG_01__testmultiplegenomes.RAST.CDS.3381, Pseudomonas_A_stutzeri_MAG_01__testmultiplegenomes.RAST.CDS.2663, Pseudomonas_A_stutzeri_MAG_01__testmultiplegenomes.RAST.CDS.553, Pseudomonas_A_stutzeri_MAG_01__testmultiplegenomes.RAST.CDS.2941, Pseudomonas_A_stutzeri_MAG_01__testmultiplegenomes.RAST.CDS.63, Pseudomonas_A_stutzeri_MAG_01__testmultiplegenomes.RAST.CDS.3568, Pseudomonas_A_stutzeri_MAG_01__testmultiplegenomes.RAST.CDS.851, Pseudomonas_A_stutzeri_MAG_01__testmultiplegenomes.RAST.CDS.2838, Pseudomonas_A_stutzeri_MAG_01__testmultiplegenomes.RAST.CDS.663, Pseudomonas_A_stutzeri_MAG_01__testmultiplegenomes.RAST.CDS.1971, Pseudomonas_A_stutzeri_MAG_01__testmultiplegenomes.RAST.CDS.407, Pseudomonas_A_stutzeri_MAG_01__testmultiplegenomes.RAST.CDS.3955, Pseudomonas_A_stutzeri_MAG_01__testmultiplegenomes.RAST.CDS.2869, Pseudomonas_A_stutzeri_MAG_01__testmultiplegenomes.RAST.CDS.2219, Pseudomonas_A_stutzeri_MAG_01__testmultiplegenomes.RAST.CDS.1, Pseudomonas_A_stutzeri_MAG_01__testmultiplegenomes.RAST.CDS.375, Pseudomonas_A_stutzeri_MAG_01__testmultiplegenomes.RAST.CDS.793, Pseudomonas_A_stutzeri_MAG_01__testmultiplegenomes.RAST.CDS.556, Pseudomonas_A_stutzeri_MAG_01__testmultiplegenomes.RAST.CDS.1483, Pseudomonas_A_stutzeri_MAG_01__testmultiplegenomes.RAST.CDS.2816, Pseudomonas_A_stutzeri_MAG_01__testmultiplegenomes.RAST.CDS.3876, Pseudomonas_A_stutzeri_MAG_01__testmultiplegenomes.RAST.CDS.3332, Pseudomonas_A_stutzeri_MAG_01__testmultiplegenomes.RAST.CDS.953, Pseudomonas_A_stutzeri_MAG_01__testmultiplegenomes.RAST.CDS.1048, Pseudomonas_A_stutzeri_MAG_01__testmultiplegenomes.RAST.CDS.835